Pathway: Ascorbate and aldarate metabolism - Lacinutrix sp. 5H-3-7-4
KEGG pathway lan00053
Organism: Lacinutrix sp. 5H-3-7-4 (Prokaryotes > Bacteria > Bacteroidota > Lacinutrix)
Derived from the reference map by orthology, which does not show that the pathway is active here.
Only part of this genome's gene assignments is listed here.
Class: Metabolism > Carbohydrate metabolism

Reactions
UDP-glucose => UDP-glucuronate. UDP-glucose + H2O + 2 NAD+ <=> UDP-glucuronate + 2 NADH + 2 H+ (R00286, EC 1.1.1.22). Catalysed by UDPglucose 6-dehydrogenase: Lacal_1047.
D-Glucuronolactone <=> D-Glucarate. D-Glucuronolactone + NAD+ + 2 H2O <=> D-Glucarate + NADH + H+ (R02957, EC 1.2.1.3). Catalysed by aldehyde dehydrogenase (NAD+): Lacal_2297.
2,5-Dioxopentanoate <=> 2-Oxoglutarate. 2,5-Dioxopentanoate + NADP+ + H2O <=> 2-Oxoglutarate + NADPH + H+ (R00264, EC 1.2.1.3). Catalysed by aldehyde dehydrogenase (NAD+): Lacal_2297.
